# Fatty acid metabolism - Arachidicoccus ginsenosidimutans
KEGG pathway arb01212
Organism: Arachidicoccus ginsenosidimutans (Prokaryotes > Bacteria > Bacteroidota > Arachidicoccus)
Derived from the reference map by orthology, which does not show that the pathway is active here.
Only part of this genome's gene assignments is listed here.
Class: Pathway map

Fatty acid biosynthesis, elongation (module M00083, complete in this genome)
1) Acetyl-[acyl-carrier protein] + Malonyl-[acyl-carrier protein] => Acetoacetyl-[acp]. Acetyl-[acyl-carrier protein] + Malonyl-[acyl-carrier protein] <=> Acetoacetyl-[acp] + CO2 + Acyl-carrier protein (R04355, EC 2.3.1.179). Catalysed by 3-oxoacyl-[acyl-carrier-protein] synthase II: A9P82_01745, A9P82_11530.
2) Acetoacetyl-[acp] => (3R)-3-Hydroxybutanoyl-[acyl-carrier protein]. (3R)-3-Hydroxybutanoyl-[acyl-carrier protein] + NADP+ <=> Acetoacetyl-[acp] + NADPH + H+ (R04533, EC 1.1.1.100). Catalysed by 3-oxoacyl-[acyl-carrier protein] reductase: A9P82_06785.
3) (3R)-3-Hydroxybutanoyl-[acyl-carrier protein] => But-2-enoyl-[acyl-carrier protein]. (3R)-3-Hydroxybutanoyl-[acyl-carrier protein] <=> But-2-enoyl-[acyl-carrier protein] + H2O (R04428, EC 4.2.1.59). Catalysed by UDP-3-O-[3-hydroxymyristoyl] N-acetylglucosamine deacetylase / 3-hydroxyacyl-[acyl-carrier-protein] dehydratase: A9P82_09690.
4) But-2-enoyl-[acyl-carrier protein] => Butyryl-[acp]. Butyryl-[acp] + NAD+ <=> But-2-enoyl-[acyl-carrier protein] + NADH + H+ (R04429, EC 1.3.1.9). Catalysed by enoyl-[acyl-carrier protein] reductase I: A9P82_07115. Alternatively: Butyryl-[acp] + NADP+ <=> But-2-enoyl-[acyl-carrier protein] + NADPH + H+ (R04430, EC 1.3.1.10). Catalysed by enoyl-[acyl-carrier protein] reductase I: A9P82_07115.
5) Butyryl-[acp] + Malonyl-[acyl-carrier protein] => 3-Oxohexanoyl-[acp]. Butyryl-[acp] + Malonyl-[acyl-carrier protein] <=> 3-Oxohexanoyl-[acp] + CO2 + Acyl-carrier protein (R04952, EC 2.3.1.179). Catalysed by 3-oxoacyl-[acyl-carrier-protein] synthase II: A9P82_01745, A9P82_11530.
6) 3-Oxohexanoyl-[acp] => (3R)-3-Hydroxyhexanoyl-[acyl-carrier protein]. (3R)-3-Hydroxyhexanoyl-[acyl-carrier protein] + NADP+ <=> 3-Oxohexanoyl-[acp] + NADPH + H+ (R04953, EC 1.1.1.100). Catalysed by 3-oxoacyl-[acyl-carrier protein] reductase: A9P82_06785.
7) (3R)-3-Hydroxyhexanoyl-[acyl-carrier protein] => trans-Hex-2-enoyl-[acp]. (3R)-3-Hydroxyhexanoyl-[acyl-carrier protein] <=> trans-Hex-2-enoyl-[acp] + H2O (R04954, EC 4.2.1.59). Catalysed by UDP-3-O-[3-hydroxymyristoyl] N-acetylglucosamine deacetylase / 3-hydroxyacyl-[acyl-carrier-protein] dehydratase: A9P82_09690.
8) trans-Hex-2-enoyl-[acp] => Hexanoyl-[acp]. Hexanoyl-[acp] + NAD+ <=> trans-Hex-2-enoyl-[acp] + NADH + H+ (R04955, EC 1.3.1.9). Catalysed by enoyl-[acyl-carrier protein] reductase I: A9P82_07115. Alternatively: Hexanoyl-[acp] + NADP+ <=> trans-Hex-2-enoyl-[acp] + NADPH + H+ (R04956, EC 1.3.1.10). Catalysed by enoyl-[acyl-carrier protein] reductase I: A9P82_07115.
9) Hexanoyl-[acp] + Malonyl-[acyl-carrier protein] => 3-Oxooctanoyl-[acp]. Hexanoyl-[acp] + Malonyl-[acyl-carrier protein] <=> 3-Oxooctanoyl-[acp] + CO2 + Acyl-carrier protein (R04957, EC 2.3.1.179). Catalysed by 3-oxoacyl-[acyl-carrier-protein] synthase II: A9P82_01745, A9P82_11530.
10) 3-Oxooctanoyl-[acp] => (3R)-3-Hydroxyoctanoyl-[acyl-carrier protein]. (3R)-3-Hydroxyoctanoyl-[acyl-carrier protein] + NADP+ <=> 3-Oxooctanoyl-[acp] + NADPH + H+ (R04536, EC 1.1.1.100). Catalysed by 3-oxoacyl-[acyl-carrier protein] reductase: A9P82_06785.
11) (3R)-3-Hydroxyoctanoyl-[acyl-carrier protein] => trans-Oct-2-enoyl-[acp]. (3R)-3-Hydroxyoctanoyl-[acyl-carrier protein] <=> trans-Oct-2-enoyl-[acp] + H2O (R04537, EC 4.2.1.59). Catalysed by UDP-3-O-[3-hydroxymyristoyl] N-acetylglucosamine deacetylase / 3-hydroxyacyl-[acyl-carrier-protein] dehydratase: A9P82_09690.
12) trans-Oct-2-enoyl-[acp] => Octanoyl-[acp]. Octanoyl-[acp] + NAD+ <=> trans-Oct-2-enoyl-[acp] + NADH + H+ (R04958, EC 1.3.1.9). Catalysed by enoyl-[acyl-carrier protein] reductase I: A9P82_07115. Alternatively: Octanoyl-[acp] + NADP+ <=> trans-Oct-2-enoyl-[acp] + NADPH + H+ (R04959, EC 1.3.1.10). Catalysed by enoyl-[acyl-carrier protein] reductase I: A9P82_07115.
13) Octanoyl-[acp] + Malonyl-[acyl-carrier protein] => 3-Oxodecanoyl-[acp]. Octanoyl-[acp] + Malonyl-[acyl-carrier protein] <=> 3-Oxodecanoyl-[acp] + CO2 + Acyl-carrier protein (R04960, EC 2.3.1.179). Catalysed by 3-oxoacyl-[acyl-carrier-protein] synthase II: A9P82_01745, A9P82_11530.
14) 3-Oxodecanoyl-[acp] => (3R)-3-Hydroxydecanoyl-[acyl-carrier protein]. (3R)-3-Hydroxydecanoyl-[acyl-carrier protein] + NADP+ <=> 3-Oxodecanoyl-[acp] + NADPH (R04534, EC 1.1.1.100). Catalysed by 3-oxoacyl-[acyl-carrier protein] reductase: A9P82_06785.
15) (3R)-3-Hydroxydecanoyl-[acyl-carrier protein] => trans-Dec-2-enoyl-[acp]. (3R)-3-Hydroxydecanoyl-[acyl-carrier protein] <=> trans-Dec-2-enoyl-[acp] + H2O (R04535, EC 4.2.1.59). Catalysed by UDP-3-O-[3-hydroxymyristoyl] N-acetylglucosamine deacetylase / 3-hydroxyacyl-[acyl-carrier-protein] dehydratase: A9P82_09690.
16) trans-Dec-2-enoyl-[acp] => Decanoyl-[acp]. Decanoyl-[acp] + NAD+ <=> trans-Dec-2-enoyl-[acp] + NADH + H+ (R04961, EC 1.3.1.9). Catalysed by enoyl-[acyl-carrier protein] reductase I: A9P82_07115. Alternatively: Decanoyl-[acp] + NADP+ <=> trans-Dec-2-enoyl-[acp] + NADPH + H+ (R04962, EC 1.3.1.10). Catalysed by enoyl-[acyl-carrier protein] reductase I: A9P82_07115.
17) Decanoyl-[acp] + Malonyl-[acyl-carrier protein] => 3-Oxododecanoyl-[acp]. Decanoyl-[acp] + Malonyl-[acyl-carrier protein] <=> 3-Oxododecanoyl-[acp] + CO2 + Acyl-carrier protein (R04963, EC 2.3.1.179). Catalysed by 3-oxoacyl-[acyl-carrier-protein] synthase II: A9P82_01745, A9P82_11530.
18) 3-Oxododecanoyl-[acp] => (3R)-3-Hydroxydodecanoyl-[acyl-carrier protein]. (3R)-3-Hydroxydodecanoyl-[acyl-carrier protein] + NADP+ <=> 3-Oxododecanoyl-[acp] + NADPH + H+ (R04964, EC 1.1.1.100). Catalysed by 3-oxoacyl-[acyl-carrier protein] reductase: A9P82_06785.
19) (3R)-3-Hydroxydodecanoyl-[acyl-carrier protein] => trans-Dodec-2-enoyl-[acp]. (3R)-3-Hydroxydodecanoyl-[acyl-carrier protein] <=> trans-Dodec-2-enoyl-[acp] + H2O (R04965, EC 4.2.1.59). Catalysed by UDP-3-O-[3-hydroxymyristoyl] N-acetylglucosamine deacetylase / 3-hydroxyacyl-[acyl-carrier-protein] dehydratase: A9P82_09690.
20) trans-Dodec-2-enoyl-[acp] => Dodecanoyl-[acyl-carrier protein]. Dodecanoyl-[acyl-carrier protein] + NAD+ <=> trans-Dodec-2-enoyl-[acp] + NADH + H+ (R04724, EC 1.3.1.9). Catalysed by enoyl-[acyl-carrier protein] reductase I: A9P82_07115. Alternatively: Dodecanoyl-[acyl-carrier protein] + NADP+ <=> trans-Dodec-2-enoyl-[acp] + NADPH + H+ (R04725, EC 1.3.1.10). Catalysed by enoyl-[acyl-carrier protein] reductase I: A9P82_07115.
21) Dodecanoyl-[acyl-carrier protein] + Malonyl-[acyl-carrier protein] => 3-Oxotetradecanoyl-[acp]. Dodecanoyl-[acyl-carrier protein] + Malonyl-[acyl-carrier protein] <=> 3-Oxotetradecanoyl-[acp] + CO2 + Acyl-carrier protein (R04726, EC 2.3.1.179). Catalysed by 3-oxoacyl-[acyl-carrier-protein] synthase II: A9P82_01745, A9P82_11530.
22) 3-Oxotetradecanoyl-[acp] => (3R)-3-Hydroxytetradecanoyl-[acyl-carrier protein]. (3R)-3-Hydroxytetradecanoyl-[acyl-carrier protein] + NADP+ <=> 3-Oxotetradecanoyl-[acp] + NADPH + H+ (R04566, EC 1.1.1.100). Catalysed by 3-oxoacyl-[acyl-carrier protein] reductase: A9P82_06785.
23) (3R)-3-Hydroxytetradecanoyl-[acyl-carrier protein] => trans-Tetradec-2-enoyl-[acp]. (3R)-3-Hydroxytetradecanoyl-[acyl-carrier protein] <=> trans-Tetradec-2-enoyl-[acp] + H2O (R04568, EC 4.2.1.59). Catalysed by UDP-3-O-[3-hydroxymyristoyl] N-acetylglucosamine deacetylase / 3-hydroxyacyl-[acyl-carrier-protein] dehydratase: A9P82_09690.
24) trans-Tetradec-2-enoyl-[acp] => Tetradecanoyl-[acp]. Tetradecanoyl-[acp] + NAD+ <=> trans-Tetradec-2-enoyl-[acp] + NADH + H+ (R04966, EC 1.3.1.9). Catalysed by enoyl-[acyl-carrier protein] reductase I: A9P82_07115. Alternatively: Tetradecanoyl-[acp] + NADP+ <=> trans-Tetradec-2-enoyl-[acp] + NADPH + H+ (R04967, EC 1.3.1.10). Catalysed by enoyl-[acyl-carrier protein] reductase I: A9P82_07115.
25) Tetradecanoyl-[acp] + Malonyl-[acyl-carrier protein] => 3-Oxohexadecanoyl-[acp]. Tetradecanoyl-[acp] + Malonyl-[acyl-carrier protein] <=> 3-Oxohexadecanoyl-[acp] + CO2 + Acyl-carrier protein (R04968, EC 2.3.1.179). Catalysed by 3-oxoacyl-[acyl-carrier-protein] synthase II: A9P82_01745, A9P82_11530.
26) 3-Oxohexadecanoyl-[acp] => (3R)-3-Hydroxypalmitoyl-[acyl-carrier protein]. (3R)-3-Hydroxypalmitoyl-[acyl-carrier protein] + NADP+ <=> 3-Oxohexadecanoyl-[acp] + NADPH + H+ (R04543, EC 1.1.1.100). Catalysed by 3-oxoacyl-[acyl-carrier protein] reductase: A9P82_06785.
27) (3R)-3-Hydroxypalmitoyl-[acyl-carrier protein] => trans-Hexadec-2-enoyl-[acp]. (3R)-3-Hydroxypalmitoyl-[acyl-carrier protein] <=> trans-Hexadec-2-enoyl-[acp] + H2O (R04544, EC 4.2.1.59). Catalysed by UDP-3-O-[3-hydroxymyristoyl] N-acetylglucosamine deacetylase / 3-hydroxyacyl-[acyl-carrier-protein] dehydratase: A9P82_09690.
28) trans-Hexadec-2-enoyl-[acp] => Hexadecanoyl-[acp]. Hexadecanoyl-[acp] + NAD+ <=> trans-Hexadec-2-enoyl-[acp] + NADH + H+ (R04969, EC 1.3.1.9). Catalysed by enoyl-[acyl-carrier protein] reductase I: A9P82_07115. Alternatively: Hexadecanoyl-[acp] + NADP+ <=> trans-Hexadec-2-enoyl-[acp] + NADPH + H+ (R04970, EC 1.3.1.10). Catalysed by enoyl-[acyl-carrier protein] reductase I: A9P82_07115.

Fatty acid biosynthesis, initiation (module M00082, complete in this genome)
1) Acetyl-CoA => Malonyl-CoA. ATP + Acetyl-CoA + HCO3- <=> ADP + Orthophosphate + Malonyl-CoA (R00742, EC 6.4.1.2). Catalysed by acetyl-CoA carboxylase, biotin carboxylase subunit: A9P82_09820; acetyl-CoA carboxylase carboxyl transferase subunit alpha: A9P82_07355; acetyl-CoA carboxylase carboxyl transferase subunit beta: A9P82_02305; acetyl-CoA carboxylase biotin carboxyl carrier protein: A9P82_09830.
2) Malonyl-CoA => Malonyl-[acyl-carrier protein]. Malonyl-CoA + Acyl-carrier protein <=> CoA + Malonyl-[acyl-carrier protein] (R01626, EC 2.3.1.39). Catalysed by [acyl-carrier-protein] S-malonyltransferase: A9P82_12370.
3) From the substrate of step 1: Acetyl-CoA => Acetyl-[acyl-carrier protein]. Reaction R01624.
4) Acetyl-[acyl-carrier protein] + Malonyl-[acyl-carrier protein] => Acetoacetyl-[acp]. Reaction R04355 (A9P82_01745, A9P82_11530), as in step 1 of module M00083.
* Alternative to steps 3-4: Acetyl-CoA + Malonyl-[acyl-carrier protein] => Acetoacetyl-[acp]. Acetyl-CoA + Malonyl-[acyl-carrier protein] <=> Acetoacetyl-[acp] + CoA + CO2 (R10707, EC 2.3.1.180). Catalysed by 3-oxoacyl-[acyl-carrier-protein] synthase III: A9P82_13085.

Further reactions
* 3-Oxopalmitoyl-CoA <=> Tetradecanoyl-CoA + Acetyl-CoA. Tetradecanoyl-CoA + Acetyl-CoA <=> CoA + 3-Oxopalmitoyl-CoA (R03991, EC 2.3.1.16). Catalysed by acetyl-CoA acyltransferase: A9P82_08200.
* 3-Oxotetradecanoyl-CoA <=> Lauroyl-CoA + Acetyl-CoA. Lauroyl-CoA + Acetyl-CoA <=> CoA + 3-Oxotetradecanoyl-CoA (R03858, EC 2.3.1.16). Catalysed by acetyl-CoA acyltransferase: A9P82_08200.
* 3-Oxododecanoyl-CoA <=> Decanoyl-CoA + Acetyl-CoA. Decanoyl-CoA + Acetyl-CoA <=> CoA + 3-Oxododecanoyl-CoA (R04742, EC 2.3.1.16). Catalysed by acetyl-CoA acyltransferase: A9P82_08200.
* 3-Oxodecanoyl-CoA <=> Octanoyl-CoA + Acetyl-CoA. Octanoyl-CoA + Acetyl-CoA <=> CoA + 3-Oxodecanoyl-CoA (R03778, EC 2.3.1.16). Catalysed by acetyl-CoA acyltransferase: A9P82_08200.
* 3-Oxooctanoyl-CoA <=> Hexanoyl-CoA + Acetyl-CoA. Hexanoyl-CoA + Acetyl-CoA <=> CoA + 3-Oxooctanoyl-CoA (R04747, EC 2.3.1.16). Catalysed by acetyl-CoA acyltransferase: A9P82_08200.
* 3-Oxohexanoyl-CoA <=> Butanoyl-CoA + Acetyl-CoA. Acetyl-CoA + Butanoyl-CoA <=> CoA + 3-Oxohexanoyl-CoA (R01177, EC 2.3.1.16). Catalysed by acetyl-CoA acyltransferase: A9P82_08200.
* Acetoacetyl-CoA <=> Acetyl-CoA. 2 Acetyl-CoA <=> CoA + Acetoacetyl-CoA (R00238, EC 2.3.1.16). Catalysed by acetyl-CoA acyltransferase: A9P82_08200.
* Hexadecanoyl-[acp] => 3-Oxostearoyl-[acp]. Hexadecanoyl-[acp] + Malonyl-[acyl-carrier protein] <=> 3-Oxostearoyl-[acp] + Acyl-carrier protein + CO2 (R07762, EC 2.3.1.179). Catalysed by 3-oxoacyl-[acyl-carrier-protein] synthase II: A9P82_01745, A9P82_11530.
* 3-Oxostearoyl-[acp] => (3R)-3-Hydroxyoctadecanoyl-[acyl-carrier protein]. 3-Oxostearoyl-[acp] + NADPH + H+ <=> (3R)-3-Hydroxyoctadecanoyl-[acyl-carrier protein] + NADP+ (R07763, EC 1.1.1.100). Catalysed by 3-oxoacyl-[acyl-carrier protein] reductase: A9P82_06785.
* (2E)-Octadecenoyl-[acp] => Octadecanoyl-[acyl-carrier protein]. (2E)-Octadecenoyl-[acp] + NADH + H+ <=> Octadecanoyl-[acyl-carrier protein] + NAD+ (R07765, EC 1.3.1.9). Catalysed by enoyl-[acyl-carrier protein] reductase I: A9P82_07115.

Modules complete in this genome
* Fatty acid biosynthesis, initiation (M00082)
* Fatty acid biosynthesis, elongation (M00083)

Related pathways
* Citrate cycle (TCA cycle)
